AGORA2 Klebsiella pneumoniae 1162281: Glycolysis/gluconeogenesis
Organism: Klebsiella pneumoniae 1162281
38 reactions and 100 genes.
Reactions are grouped by the subsystem they have in other AGORA2 strains.

- H2O + Salicin 6-phosphate -> 2-(Hydroxymethyl)phenol + D-Glucose 6-phosphate in the cytoplasm. 6-phospho-beta-glucosidase (EC 3.2.1.86), encoded by WP_004174870.1 or WP_004181034.1 or WP_004149097.1 or kp1162281_RS05530 or WP_019704688.1 or kp1162281_RS07905 or kp1162281_RS20615 or WP_019704912.1 or kp1162281_RS15400 or kp1162281_RS24985 or WP_019704804.1 or WP_004148093.1 or kp1162281_RS11615 or kp1162281_RS01320 or WP_004143438.1 or WP_019705012.1 or WP_019705460.1. MetaNetX MNXR68225.
- D-Glucose 6-phosphate <-> beta-D-glucose 6-phosphate in the cytoplasm. alpha-D-Glucose 6-phosphate ketol-isomerase (EC 5.3.1.9), encoded by WP_002884631.1 or kp1162281_RS02510. MetaNetX MNXR69084.
- beta-D-glucose 6-phosphate <-> D-Fructose 6-phosphate in the cytoplasm. beta-D-Glucose 6-phosphate ketol-isomerase (EC 5.3.1.9), encoded by WP_002884631.1 or kp1162281_RS02510. MetaNetX MNXR82946.
- ATP + D-Fructose 6-phosphate -> ADP + D-Fructose 1,6-bisphosphate + H+ in the cytoplasm. Phosphofructokinase (EC 2.7.1.11), encoded by 1037908.3.4132_22.peg or 1037908.3.4166_22.peg or 1037908.3.4224_23.peg. MetaNetX MNXR102507.
- D-Fructose 1,6-bisphosphate <-> Dihydroxyacetone phosphate + Glyceraldehyde 3-phosphate in the cytoplasm. Fructose-Bisphosphate Aldolase (EC 4.1.2.13), encoded by 1037908.3.1094_5.peg or 1037908.3.2218_4.peg or 1037908.3.2449_5.peg. Rhea 14732; KEGG R01068; MetaNetX MNXR99459.
- Dihydroxyacetone phosphate <-> Glyceraldehyde 3-phosphate in the cytoplasm. Triose-Phosphate Isomerase (EC 5.3.1.1), encoded by 1037908.3.1734_45.peg or 1037908.3.3281_45.peg. KEGG R01015; MetaNetX MNXR104918.
- Glyceraldehyde 3-phosphate + NAD+ + phosphate <-> 3-Phospho-D-glyceroyl phosphate + H+ + NADH in the cytoplasm. Glyceraldehyde-3-Phosphate Dehydrogenase (EC 1.2.1.12, 1.2.1.59), encoded by 1037908.3.4571_11.peg. Rhea 10303; KEGG R01061; MetaNetX MNXR100040.
- 3-Phospho-D-glyceroyl phosphate + H2O -> 3-Phospho-D-glycerate + H+ + phosphate in the cytoplasm. Acylphosphatase (EC 3.6.1.7), encoded by kp1162281_RS24115. KEGG R01515; MetaNetX MNXR95410.
- 3-Phospho-D-glycerate + ATP <-> 3-Phospho-D-glyceroyl phosphate + ADP in the cytoplasm. Phosphoglycerate Kinase (EC 2.7.2.3), encoded by 1037908.3.1095_30.peg. Rhea 14804; KEGG R01512; MetaNetX MNXR102538.
- 3-Phospho-D-glyceroyl phosphate <-> 2,3-bisphosphonato-D-glycerate(5-) + H+ in the cytoplasm. Diphosphoglyceromutase (EC 5.4.2.4), encoded by kp1162281_RS11210. MetaNetX MNXR97765.
- Glyceraldehyde 3-phosphate + NADP+ + phosphate <-> 3-Phospho-D-glyceroyl phosphate + H+ + NADPH in the cytoplasm. D-Glyceraldehyde-3-phosphate:NADP+ oxidoreductase(phosphorylating) (EC 1.2.1.13, 1.2.1.59), encoded by 1037908.3.4497_12.peg. MetaNetX MNXR50925.
- D-Glycerate 2-phosphate <-> 3-Phospho-D-glycerate in the cytoplasm. Phosphoglycerate Mutase (EC 5.4.2.1, 5.4.2.11, 5.4.2.12), encoded by 1037908.3.1683_34.peg or 1037908.3.1865_33.peg or 1037908.3.3508_33.peg or 1037908.3.4717_33.peg. Rhea 15904; KEGG R01518; MetaNetX MNXR102547.
- D-Fructose 1,6-bisphosphate + H2O -> D-Fructose 6-phosphate + phosphate in the cytoplasm. Fructose-Bisphosphatase (EC 3.1.3.11), encoded by 1037908.3.1730_10.peg or 1037908.3.281_8.peg. MetaNetX MNXR99465.
- D-Glucose 6-phosphate <-> D-Fructose 6-phosphate in the cytoplasm. Glucose-6-Phosphate Isomerase (EC 5.3.1.9), encoded by 1037908.3.485_27.peg. MetaNetX MNXR102535.
- D-Glucose 1-phosphate <-> D-Glucose 6-phosphate in the cytoplasm. Phosphoglucomutase (EC 5.4.2.2, 5.4.2.5, 5.4.2.8), encoded by kp1162281_RS14320. KEGG R08639; MetaNetX MNXR102548.
- H2O + Salicin 6-phosphate -> 2-(Hydroxymethyl)phenol + beta-D-glucose 6-phosphate in the cytoplasm. Salicin 6 phosphate glucohydrolase (EC 3.2.1.86), encoded by kp1162281_RS03775 or kp1162281_RS24985 or WP_019704912.1 or kp1162281_RS15400 or WP_004148093.1 or WP_019704804.1 or kp1162281_RS11615 or kp1162281_RS01320 or WP_019705460.1 or WP_004143438.1 or WP_019705012.1 or WP_004174870.1 or WP_019704688.1 or WP_004181034.1 or WP_004149097.1 or kp1162281_RS05530 or kp1162281_RS07905 or kp1162281_RS20615 or WP_004148093.1 or WP_019704804.1 or kp1162281_RS15400 or WP_019704912.1 or kp1162281_RS24985 or WP_019705012.1 or WP_004143438.1 or WP_019705460.1 or kp1162281_RS01320 or kp1162281_RS11615 or WP_004149097.1 or kp1162281_RS05530 or WP_004181034.1 or WP_019704688.1 or WP_004174870.1 or kp1162281_RS20615 or kp1162281_RS07905. MetaNetX MNXR54928.
- Arbutin 6-phosphate + H2O -> D-Glucose 6-phosphate + Hydroquinone in the cytoplasm. Arbutin 6-phosphate glucohydrolase (EC 3.2.1.86), encoded by WP_004143438.1 or WP_019705012.1 or WP_019705460.1 or kp1162281_RS11615 or kp1162281_RS01320 or WP_019704804.1 or WP_004148093.1 or WP_019704912.1 or kp1162281_RS15400 or kp1162281_RS24985 or kp1162281_RS20615 or kp1162281_RS07905 or WP_004181034.1 or kp1162281_RS05530 or WP_004149097.1 or WP_019704688.1 or WP_004174870.1. MetaNetX MNXR80352.
- Arbutin 6-phosphate + H2O -> beta-D-glucose 6-phosphate + Hydroquinone in the cytoplasm. Arbutin 6-phosphate glucohydrolase (EC 3.2.1.86), encoded by kp1162281_RS03775 or WP_004149097.1 or kp1162281_RS05530 or WP_004181034.1 or WP_019704688.1 or WP_004174870.1 or kp1162281_RS20615 or kp1162281_RS07905 or WP_019704804.1 or WP_004148093.1 or kp1162281_RS15400 or WP_019704912.1 or kp1162281_RS24985 or WP_019705012.1 or WP_004143438.1 or WP_019705460.1 or kp1162281_RS01320 or kp1162281_RS11615 or kp1162281_RS15400 or WP_019704912.1 or kp1162281_RS24985 or WP_019704804.1 or WP_004148093.1 or kp1162281_RS01320 or kp1162281_RS11615 or WP_019705012.1 or WP_004143438.1 or WP_019705460.1 or WP_004174870.1 or WP_004149097.1 or kp1162281_RS05530 or WP_004181034.1 or WP_019704688.1 or kp1162281_RS07905 or kp1162281_RS20615. MetaNetX MNXR79708.
- Ethanol + NAD+ <-> Acetaldehyde + H+ + NADH in the cytoplasm. alcohol dehydrogenase (ethanol) (EC 1.1.1.1, 1.1.1.71), encoded by WP_004177639.1 or kp1162281_RS16500 or kp1162281_RS09050 or WP_004151585.1 or kp1162281_RS20900 or kp1162281_RS08235 or kp1162281_RS20045 or WP_004151164.1 or kp1162281_RS21055 or WP_019705480.1 or WP_019705036.1 or kp1162281_RS21800 or WP_004190212.1 or kp1162281_RS19340 or WP_019705480.1 or kp1162281_RS21055 or WP_004151164.1 or WP_004190212.1 or kp1162281_RS19340 or kp1162281_RS21800 or WP_019705036.1 or kp1162281_RS09050 or WP_004151585.1 or kp1162281_RS16500 or WP_004177639.1 or kp1162281_RS20045 or kp1162281_RS20900 or kp1162281_RS08235. Rhea 25293; KEGG R00754; MetaNetX MNXR95725.
- Acetaldehyde + H2O + NAD+ -> Acetate + 2 H+ + NADH in the cytoplasm. Aldehyde Dehydrogenase (Acetaldehyde, NAD) (EC 1.2.1.3, 1.2.1.5), encoded by WP_004178887.1 or kp1162281_RS04160 or WP_002901243.1 or WP_019705907.1 or WP_019705855.1 or kp1162281_RS05165 or WP_019705266.1 or WP_019704761.1 or WP_004174747.1 or WP_004152003.1. Rhea 25297; KEGG R00710; MetaNetX MNXR95749.
- Acetate + ATP + CoA -> Acetyl-CoA + AMP + Diphosphate in the cytoplasm. Acetyl Coenzyme A Synthetase (EC 6.2.1.1), encoded by kp1162281_RS02155 or WP_002885145.1. Rhea 23179; KEGG R00235; MetaNetX MNXR95413.
- S-Acetyldihydrolipoamide + CoA <-> Acetyl-CoA + dihydrolipoamide in the cytoplasm. pyruvate dehydrogenase (dihydrolipoamide) reversible (EC 2.3.1.12), encoded by kp1162281_RS18795 or kp1162281_RS04850. MetaNetX MNXR55828.
- dihydrolipoamide + NAD+ -> H+ + lipoamide + NADH in the cytoplasm. pyruvate dehydrogenase (dihydrolipoamide dehydrogenase) (EC 1.8.1.4), encoded by kp1162281_RS04855 or WP_019704913.1. MetaNetX MNXR55548.
- Acetaldehyde + Thiamine diphosphate <-> Hydroxy ethyl Thiamin diphosphate in the cytoplasm. Thiamin diphosphate carboxylase, encoded by kp1162281_RS12270 or kp1162281_RS12270. MetaNetX MNXR73687.
- D-Glyceraldehyde + H2O + NAD+ -> D-glycerate + 2 H+ + NADH in the cytoplasm. aldehyde dehydrogenase D glyceraldehyde NAD, encoded by WP_004152003.1 or WP_004174747.1 or WP_019704761.1 or kp1162281_RS05165 or WP_019705907.1 or WP_019705855.1 or WP_019705266.1 or WP_004178887.1 or WP_002901243.1 or kp1162281_RS04160.
- 6-Phospho-beta-D-glucosyl-(1,4)-D-glucose + H2O -> D-Glucose 6-phosphate + D-glucose in the cytoplasm. 6-phospho-beta-glucosidase (EC 3.2.1.86), encoded by kp1162281_RS24985 or WP_019704912.1 or kp1162281_RS15400 or WP_019704804.1 or WP_004148093.1 or kp1162281_RS11615 or kp1162281_RS01320 or WP_019705460.1 or WP_004143438.1 or WP_019705012.1 or WP_004174870.1 or WP_019704688.1 or WP_004181034.1 or kp1162281_RS05530 or WP_004149097.1 or kp1162281_RS20615 or kp1162281_RS07905 or WP_004148093.1 or WP_019704804.1 or kp1162281_RS15400 or WP_019704912.1 or kp1162281_RS24985 or WP_019705012.1 or WP_004143438.1 or WP_019705460.1 or kp1162281_RS01320 or kp1162281_RS11615 or kp1162281_RS05530 or WP_004149097.1 or WP_004181034.1 or WP_019704688.1 or WP_004174870.1 or kp1162281_RS07905 or kp1162281_RS20615. MetaNetX MNXR93692.
- beta D-glucose <-> D-glucose in the cytoplasm. aldose 1-epimerase (glucose), reversible (EC 5.1.3.3), encoded by kp1162281_RS24450 or WP_004149350.1 or kp1162281_RS24465. MetaNetX MNXR93728.
- ATP + D-glucose -> ADP + D-Glucose 6-phosphate + H+ in the cytoplasm. Hexokinase (D-Glucose:ATP) (EC 2.7.1.1, 2.7.1.2), encoded by kp1162281_RS12260 or kp1162281_RS21525 or WP_002913377.1. Rhea 17828; KEGG R00299; MetaNetX MNXR100612.
- D-Glycerate 2-phosphate <-> H2O + Phosphoenolpyruvate in the cytoplasm. Enolase (EC 4.2.1.11), encoded by 1037908.3.665_3.peg. Rhea 10167; KEGG R00658; MetaNetX MNXR97932.
- ADP + H+ + Phosphoenolpyruvate -> ATP + Pyruvate in the cytoplasm. Pyruvate Kinase (EC 2.7.1.40), encoded by 1037908.3.2043_36.peg or 1037908.3.4277_36.peg. Rhea 18160; KEGG R00200; MetaNetX MNXR103371.
- L-lactate + NAD+ <-> H+ + NADH + Pyruvate in the cytoplasm. L-Lactate Dehydrogenase (EC 1.1.1.27), encoded by kp1162281_RS22105 or WP_019705652.1 or kp1162281_RS19360 or kp1162281_RS08655 or kp1162281_RS22105 or WP_019705652.1 or kp1162281_RS19360 or kp1162281_RS08655. Rhea 23447; KEGG R00703; MetaNetX MNXR101040.
- ATP + H2O + Pyruvate -> AMP + 2 H+ + Phosphoenolpyruvate + phosphate in the cytoplasm. phosphoenolpyruvate synthase (EC 2.7.9.2), encoded by WP_002909055.1 or kp1162281_RS22015. MetaNetX MNXR4414.
- ATP + D-Fructose 1-phosphate -> ADP + D-Fructose 1,6-bisphosphate + H+ in the cytoplasm. fructose-1-phosphate kinase (EC 2.7.1.56), encoded by ((WP_002912941.1 or kp1162281_RS07405) and unknown gene) or kp1162281_RS24455 or WP_004179071.1. MetaNetX MNXR2301.
- D-Glucose 1-phosphate + H2O -> D-glucose + phosphate in the cytoplasm. Glucose-1-phosphatase, irreversible, encoded by kp1162281_RS24295.
- ATP + D-Glucose 1-phosphate + H+ -> ADP alpha-D-glucoside(2-) + Diphosphate in the cytoplasm. glucose-1-phosphate adenylyltransferase (EC 2.7.7.27), encoded by unknown gene and (kp1162281_RS00730 or WP_002920566.1 or WP_004099051.1 or kp1162281_RS25540). MetaNetX MNXR33815.
- ATP + beta D-glucose -> ADP + beta-D-glucose 6-phosphate + H+ in the cytoplasm. ATPD-glucose 6-phosphotransferase (EC 2.7.1.1), encoded by kp1162281_RS12260 or WP_002913377.1 or kp1162281_RS21525. MetaNetX MNXR5673.
- 3-Phospho-D-erythronate <-> H2O + Phosphoenol-4-deoxy-3-tetrulosonate in the cytoplasm. 3-Phospho-D-erythronate hydro-lyase, encoded by WP_019705501.1 or kp1162281_RS16055.
- ATP + D-Tagatose 6-phosphate -> ADP + H+ + D-Tagatose 1,6-biphosphate in the cytoplasm. Phosphofructokinase (EC 2.7.1.11), encoded by (unknown gene and (WP_002912941.1 or kp1162281_RS07405)) or kp1162281_RS21555 or kp1162281_RS21385 or WP_004179071.1 or kp1162281_RS24455. MetaNetX MNXR4173.

Genes: WP_004174870.1, WP_004181034.1, WP_004149097.1, kp1162281_RS05530, WP_019704688.1, kp1162281_RS07905, kp1162281_RS20615, WP_019704912.1, kp1162281_RS15400, kp1162281_RS24985, WP_019704804.1, WP_004148093.1, kp1162281_RS11615, kp1162281_RS01320, WP_004143438.1, WP_019705012.1, WP_019705460.1, kp1162281_RS03775, kp1162281_RS02155, WP_002885145.1, kp1162281_RS24115, WP_004177639.1, kp1162281_RS16500, kp1162281_RS09050, WP_004151585.1, kp1162281_RS20900, kp1162281_RS08235, kp1162281_RS20045, WP_004151164.1, kp1162281_RS21055, WP_019705480.1, WP_019705036.1, kp1162281_RS21800, WP_004190212.1, kp1162281_RS19340, WP_004178887.1, kp1162281_RS04160, WP_002901243.1, WP_019705907.1, WP_019705855.1, kp1162281_RS05165, WP_019705266.1, WP_019704761.1, WP_004174747.1, WP_004152003.1, kp1162281_RS11210, 1037908.3.665_3.peg, 1037908.3.1094_5.peg, 1037908.3.2218_4.peg, 1037908.3.2449_5.peg, 1037908.3.1730_10.peg, 1037908.3.281_8.peg, WP_002912941.1, kp1162281_RS07405, kp1162281_RS24455, WP_004179071.1, kp1162281_RS24295, WP_002884631.1, kp1162281_RS02510, kp1162281_RS24450, WP_004149350.1, kp1162281_RS24465, 1037908.3.4571_11.peg, 1037908.3.4497_12.peg, kp1162281_RS00730, WP_002920566.1, WP_004099051.1, kp1162281_RS25540, kp1162281_RS12260, kp1162281_RS21525, WP_002913377.1, kp1162281_RS22105, WP_019705652.1, kp1162281_RS19360, kp1162281_RS08655, kp1162281_RS18795, kp1162281_RS04850, kp1162281_RS04855, WP_019704913.1, WP_019705501.1, kp1162281_RS16055, 1037908.3.4132_22.peg, 1037908.3.4166_22.peg, 1037908.3.4224_23.peg, kp1162281_RS21555, kp1162281_RS21385, 1037908.3.485_27.peg, 1037908.3.1095_30.peg, 1037908.3.1683_34.peg, 1037908.3.1865_33.peg, 1037908.3.3508_33.peg, 1037908.3.4717_33.peg, kp1162281_RS14320, WP_002909055.1, kp1162281_RS22015, 1037908.3.2043_36.peg, 1037908.3.4277_36.peg, kp1162281_RS12270, 1037908.3.1734_45.peg, 1037908.3.3281_45.peg